One subsystem of GCA_000024265.1 (dienerlab/2026_strain_course), a genome-scale metabolic model of an organism or community that the file does not name: 7 reactions and 3 genes.

1. L-Aspartate:2-oxoglutarate aminotransferase, EC 2.6.1.1, 2.6.1.57, 2.6.1.27
   2-Oxoglutarate + L-Aspartate <-> Oxaloacetate + L-Glutamate  (cytosol)
   Genes: CP001726_1_190 or CP001726_1_2134 or CP001726_1_382

2. L-Phenylalanine:2-oxoglutarate aminotransferase, EC 2.6.1.1, 2.6.1.57, 2.6.1.27
   2-Oxoglutarate + L-Phenylalanine <-> L-Glutamate + Phenylpyruvate  (cytosol)
   Genes: CP001726_1_190 or CP001726_1_2134 or CP001726_1_382

3. L-Tyrosine:2-oxoglutarate aminotransferase, EC 2.6.1.1, 2.6.1.57, 2.6.1.27
   2-Oxoglutarate + L-Tyrosine <-> L-Glutamate + p-hydroxyphenylpyruvate  (cytosol)
   Genes: CP001726_1_190 or CP001726_1_2134 or CP001726_1_382

4. L-Cysteine:2-oxoglutarate aminotransferase, EC 2.6.1.1, 2.6.1.57, 2.6.1.27
   2-Oxoglutarate + L-Cysteine <-> L-Glutamate + Mercaptopyruvate  (cytosol)
   Genes: CP001726_1_190 or CP001726_1_2134 or CP001726_1_382

5. L-Cysteate:2-oxoglutarate aminotransferase, EC 2.6.1.1, 2.6.1.57, 2.6.1.27
   2-Oxoglutarate + L-Cysteate <-> L-Glutamate + 3-Sulfopyruvate  (cytosol)
   Genes: CP001726_1_190 or CP001726_1_2134 or CP001726_1_382

6. 3-Sulfino-L-alanine:2-oxoglutarate aminotransferase, EC 2.6.1.1, 2.6.1.57, 2.6.1.27
   2-Oxoglutarate + 3-Sulfinoalanine <-> L-Glutamate + 3-Sulfinopyruvate  (cytosol)
   Genes: CP001726_1_190 or CP001726_1_2134 or CP001726_1_382

7. L-erythro-4-Hydroxyglutamate:2-oxoglutarate aminotransferase, EC 2.6.1.1, 2.6.1.57, 2.6.1.27
   2-Oxoglutarate + (2S,4R)-2-amino-4-hydroxypentanedioate <-> L-Glutamate + (2R)-2-hydroxy-4-oxopentanedioate  (cytosol)
   Genes: CP001726_1_190 or CP001726_1_2134 or CP001726_1_382

Subsystem: L-aspartate degradation I